One subsystem of AGORA2 Oscillibacter sp KLE 1728, a genome-scale metabolic model of Oscillibacter sp KLE 1728, version 2.01: 4 reactions and 3 genes.
Reactions are grouped by the subsystem they have in other AGORA2 strains.

1. N-acetyl-L,L-diaminopimelate deacetylase, EC 3.5.1.47
   H2O + N6-Acetyl-LL-2,6-diaminoheptanedioate ⇌ LL-2,6-Diaminoheptanedioate + Acetate  (cytoplasm)
   Genes: HMPREF1545_RS05450

2. diaminopimelate epimerase, EC 5.1.1.7
   LL-2,6-Diaminoheptanedioate ⇌ meso-2,6-Diaminoheptanedioate  (cytoplasm)
   Genes: HMPREF1545_RS01140

3. diaminopimelate decarboxylase, EC 4.1.1.20
   meso-2,6-Diaminoheptanedioate + H+ → CO2 + L-lysine  (cytoplasm)
   Genes: HMPREF1545_RS11120

4. L-2-Amino-6-oxopimelate conversion to 2,3,4,5-Tetrahydrodipicolinate (spontaneous)
   L-2-Amino-6-oxopimelate → H2O + H+ + 2,3,4,5-Tetrahydrodipicolinate  (cytoplasm)

Subsystem: Lysine metabolism